iECSE_1348 (pascalaldo/bigg_models_data): Reactions with no subsystem
Organism: an organism or community that the file does not name
11 reactions and 7 genes.

1. E. coli biomass objective function (iJO1366) - WT - with 53.95 GAM estimate (Ec_biomass_iJO1366_WT_53p95M)
   0.255712 L-Glutamine [cytosol] + 0.234232 L-Asparagine [cytosol] + 0.00118 cardiolipin (tetraoctadec-11-enoyl, n-C18:1) [periplasm] + 2.4e-05 Co2+ [cytosol] + 0.499149 L-Alanine [cytosol] + 0.005381 two linked disacharide tetrapeptide murein units (uncrosslinked, middle of chain) [periplasm] + 0.001787 NAD+ [cytosol] + 0.004957 phosphatidylethanolamine (dioctadec-11-enoyl, n-C18:1) [cytosol] + 0.092056 L-Histidine [cytosol] + 0.000223 Reduced glutathione [cytosol] + 54.12 ATP [cytosol] + 0.012379 Ammonium [cytosol] + 2.5e-05 [2Fe-2S] iron-sulfur cluster [cytosol] + 0.004952 Chloride [cytosol] + 0.000307 nickel [cytosol] + 0.000223 Menaquinol 8 [cytosol] + 0.000223 Adenosylcobalamin [cytosol] + 0.000248 [4Fe-4S] iron-sulfur cluster [cytosol] + 48.7529 H2O [cytosol] + 5.5e-05 Undecaprenyl diphosphate [cytosol] + 0.004892 Phosphatidylglycerol (dihexadecanoyl, n-C16:0) [periplasm] + 0.246506 L-Threonine [cytosol] + 0.002288 Phosphatidylglycerol (dioctadec-11-enoyl, n-C18:1) [cytosol] + 0.000658 Mn2+ [cytosol] + 0.008151 core oligosaccharide lipid A [extracellular space] + 7e-06 Molybdate [cytosol] + 0.28742 L-Arginine [cytosol] + 3e-06 lipoate (protein bound) [cytosol] + 0.025612 dGTP [cytosol] + 0.255712 L-Glutamate [cytosol] + 0.005448 two disacharide linked murein units, tetrapeptide corsslinked tetrapeptide (A2pm->D-ala) (middle of chain) [periplasm] + 0.025612 dCTP [cytosol] + 0.03327 Putrescine [cytosol] + 0.009618 phosphatidylethanolamine (dihexadec-9enoyl, n-C16:1) [cytosol] + 0.012747 phosphatidylethanolamine (dioctadec-11-enoyl, n-C18:1) [periplasm] + 9.8e-05 Succinyl-CoA [cytosol] + 0.000223 chorismate [cytosol] + 7e-06 molybdopterin cytosine dinucleotide [cytosol] + 0.411184 L-Valine [cytosol] + 0.000324 Zinc [cytosol] + 0.000223 Ubiquinol-8 [cytosol] + 0.001961 Phosphatidylglycerol (dioctadec-11-enoyl, n-C18:1) [periplasm] + 0.002944 cardiolipin (tetrahexadecanoyl, n-C16:0) [periplasm] + 0.000168 CoA [cytosol] + 0.000223 S-Adenosyl-L-methionine [cytosol] + 0.00229 cardiolipin (tetrahexadec-9-enoyl, n-C16:1) [periplasm] + 0.154187 Glycogen [cytosol] + 0.000223 Thiamine diphosphate [cytosol] + 0.000223 Siroheme [cytosol] + 0.000223 Enterochelin [cytosol] + 0.133993 L-Tyrosine [cytosol] + 0.129799 CTP [cytosol] + 0.000605 two disacharide linked murein units, tripeptide crosslinked tetrapeptide (A2pm->D-ala) (middle of chain) [periplasm] + 0.000223 5,10-Methylenetetrahydrofolate [cytosol] + 4.5e-05 NADH [cytosol] + 0.004952 Calcium [cytosol] + 0.007428 Fe3+ [cytosol] + 0.140101 UTP [cytosol] + 0.000279 Acetyl-CoA [cytosol] + 0.031798 phosphatidylethanolamine (dihexadecanoyl, n-C16:0) [periplasm] + 0.000116 bis-molybdopterin guanine dinucleotide [cytosol] + 0.088988 L-Cysteine [cytosol] + 0.000674 Cu2+ [cytosol] + 0.000223 Heme O [cytosol] + 7e-06 molybdopterin guanine dinucleotide [cytosol] + 0.180021 L-Phenylalanine [cytosol] + 0.437778 L-Leucine [cytosol] + 0.234232 L-Aspartate [cytosol] + 0.001345 two linked disacharide tripeptide murein units (uncrosslinked, middle of chain) [periplasm] + 0.055234 L-Tryptophan [cytosol] + 0.003805 Phosphatidylglycerol (dihexadec-9-enoyl, n-C16:1) [periplasm] + 0.012366 phosphatidylethanolamine (dihexadecanoyl, n-C16:0) [cytosol] + 0.000223 5-Methyltetrahydrofolate [cytosol] + 0.214798 L-Proline [cytosol] + 0.18569 potassium [cytosol] + 0.000335 NADPH [cytosol] + 2e-06 Biotin [cytosol] + 3.1e-05 Malonyl-CoA [cytosol] + 0.333448 L-Lysine [cytosol] + 0.000112 NADP+ [cytosol] + 0.000223 Pyridoxal 5'-phosphate [cytosol] + 0.006744 Spermidine [cytosol] + 0.209684 L-Serine [cytosol] + 0.209121 GTP [cytosol] + 0.024805 dATP [cytosol] + 0.000223 Protoheme [cytosol] + 0.000223 5,6,7,8-Tetrahydrofolate [cytosol] + 0.000673 three disacharide linked murein units (tetrapeptide crosslinked tetrapeptide (A2pm->D-ala) & tetrapeptide corsslinked tetrapeptide (A2pm->D-ala)) (middle of chain) [periplasm] + 0.004126 Sulfate [cytosol] + 0.024805 dTTP [cytosol] + 0.000223 Riboflavin [cytosol] + 0.000223 10-Formyltetrahydrofolate [cytosol] + 0.004439 Phosphatidylglycerol (dihexadec-9-enoyl, n-C16:1) [cytosol] + 0.000223 2-Demethylmenaquinol 8 [cytosol] + 0.149336 L-Methionine [cytosol] + 0.595297 Glycine [cytosol] + 0.000223 FAD [cytosol] + 0.024732 phosphatidylethanolamine (dihexadec-9enoyl, n-C16:1) [periplasm] + 0.005707 Phosphatidylglycerol (dihexadecanoyl, n-C16:0) [cytosol] + 0.006388 Fe2+ [cytosol] + 0.282306 L-Isoleucine [cytosol] + 0.008253 magnesium [cytosol] → 0.749831 Diphosphate [cytosol] + 53.95 ADP [cytosol] + 53.9459 Phosphate [cytosol] + 53.95 H+ [cytosol]

2. E. coli biomass objective function (iJO1366) - core - with 53.95 GAM estimate (Ec_biomass_iJO1366_core_53p95M)
   0.26316 L-Glutamine [cytosol] + 0.241055 L-Asparagine [cytosol] + 2.5e-05 Co2+ [cytosol] + 0.513689 L-Alanine [cytosol] + 0.137896 L-Tyrosine [cytosol] + 0.001831 NAD+ [cytosol] + 0.185265 L-Phenylalanine [cytosol] + 7e-06 Molybdate [cytosol] + 54.1248 ATP [cytosol] + 0.013013 Ammonium [cytosol] + 2.6e-05 [2Fe-2S] iron-sulfur cluster [cytosol] + 0.000323 nickel [cytosol] + 0.00026 [4Fe-4S] iron-sulfur cluster [cytosol] + 48.6015 H2O [cytosol] + 0.007808 Fe3+ [cytosol] + 0.26316 L-Glutamate [cytosol] + 0.423162 L-Valine [cytosol] + 0.000223 S-Adenosyl-L-methionine [cytosol] + 0.027017 dGTP [cytosol] + 0.343161 L-Lysine [cytosol] + 0.000447 NADP+ [cytosol] + 0.215792 L-Serine [cytosol] + 0.019456 KDO(2)-lipid IV(A) [extracellular space] + 0.290529 L-Isoleucine [cytosol] + 0.000223 Riboflavin [cytosol] + 0.000223 FAD [cytosol] + 0.000223 Siroheme [cytosol] + 0.000223 Thiamine diphosphate [cytosol] + 0.133508 CTP [cytosol] + 0.000223 5,10-Methylenetetrahydrofolate [cytosol] + 5.5e-05 Undecaprenyl diphosphate [cytosol] + 0.005205 Calcium [cytosol] + 0.295792 L-Arginine [cytosol] + 0.144104 UTP [cytosol] + 0.045946 phosphatidylethanolamine (dihexadecanoyl, n-C16:0) [periplasm] + 0.000122 bis-molybdopterin guanine dinucleotide [cytosol] + 0.09158 L-Cysteine [cytosol] + 0.000223 Pyridoxal 5'-phosphate [cytosol] + 0.450531 L-Leucine [cytosol] + 0.241055 L-Aspartate [cytosol] + 0.026166 dATP [cytosol] + 0.004338 Sulfate [cytosol] + 0.017868 phosphatidylethanolamine (dihexadecanoyl, n-C16:0) [cytosol] + 0.026166 dTTP [cytosol] + 0.221055 L-Proline [cytosol] + 0.195193 potassium [cytosol] + 2e-06 Biotin [cytosol] + 0.006715 Fe2+ [cytosol] + 0.000341 Zinc [cytosol] + 0.094738 L-Histidine [cytosol] + 0.000223 2-Octaprenyl-6-hydroxyphenol [cytosol] + 0.000691 Mn2+ [cytosol] + 0.027017 dCTP [cytosol] + 0.000709 Cu2+ [cytosol] + 0.005205 Chloride [cytosol] + 0.215096 GTP [cytosol] + 0.056843 L-Tryptophan [cytosol] + 0.000576 CoA [cytosol] + 0.000223 5,6,7,8-Tetrahydrofolate [cytosol] + 0.612638 Glycine [cytosol] + 0.000223 10-Formyltetrahydrofolate [cytosol] + 0.008675 magnesium [cytosol] + 0.153686 L-Methionine [cytosol] + 0.054154 phosphatidylethanolamine (dihexadec-9enoyl, n-C16:1) [cytosol] + 0.000223 Protoheme [cytosol] + 0.02106 phosphatidylethanolamine (dihexadec-9enoyl, n-C16:1) [periplasm] + 0.013894 two disacharide linked murein units, pentapeptide crosslinked tetrapeptide (A2pm->D-ala) (middle of chain) [periplasm] + 0.253687 L-Threonine [cytosol] → 0.773903 Diphosphate [cytosol] + 53.95 ADP [cytosol] + 53.9457 Phosphate [cytosol] + 53.95 H+ [cytosol]

3. 3-hydroxyisobutyryl-CoA hydrolase (3HBCOAHL), EC 3.1.2.4
   (S)-3-Hydroxyisobutyryl-CoA + H2O → CoA + H+ + 3-Hydroxy-2-methylpropanoate  (cytosol)
   Genes: ECSE_4508

4. glucosyltransferase III (LPS core synthesis) (GLCTR3)
   glucosyl-galactosyl-glucosyl-inner core oligosaccharide lipid A + UDPglucose → UDP + H+ + glucosyl-glucosyl-galactosyl-glucosyl-inner core oligosaccharide lipid A  (cytosol)
   Genes: ECSE_3907

5. URFGTT, EC 2.1.1.163, 2.1.1.201
   2-Octaprenyl-6-methoxy-1,4-benzoquinone + S-Adenosyl-L-methionine → S-Adenosyl-L-homocysteine + 2-Octaprenyl-3-methyl-6-methoxy-1,4-benzoquinone + H+  (cytosol)
   Genes: ECSE_4121

6. raffinose hydrolyzing enzyme (RAFH), EC 3.2.1.26
   Raffinose + H2O → D-Fructose + Melibiose  (cytosol)
   Genes: ECSE_2660

7. (S)-Malate:(acceptor) oxidoreductase (DMALRED), EC 1.1.5.4
   L-Malate + FAD → Oxaloacetate + FADH2  (cytosol)
   Genes: ECSE_2478

8. S-adenosylmethione:2-demethylmenaquinone methyltransferase (AMMQT8_2)
   S-Adenosyl-L-methionine + 2-Demethylmenaquinone 8 → S-Adenosyl-L-homocysteine + H+ + Menaquinone 8  (cytosol)
   Genes: ECSE_4121

9. Phenylpyruvate:oxygen oxidoreductase (hydroxylating,decarboxylating) (PPOR), EC 1.13.11.27
   Phenylpyruvate + O2 → 2 hydroxyphenylacetate + CO2  (cytosol)
   Genes: ECSE_4509

10. cellobiose transport via PEP:Pyr PTS (CELLBpts)
   cellobiose [extracellular space] + Phosphoenolpyruvate [cytosol] → 6-Phospho-beta-D-glucosyl-(1,4)-D-glucose [cytosol] + Pyruvate [periplasm]
   Genes: ECSE_1627

11. beta-fructofuranosidase (FFSDr)
   H2O + Sucrose 6-phosphate → D-Fructose + D-Glucose 6-phosphate  (cytosol)
   Genes: ECSE_2660

Genes: ECSE_4508, ECSE_3907, ECSE_4121, ECSE_2660, ECSE_2478, ECSE_4509, ECSE_1627